One subsystem of output_orthofinder_from_ec042 (PaulineGHG/aucomana), a genome-scale metabolic model of an organism or community that the file does not name: 3 reactions and 10 genes.

1. aldehyde-alcohol dehydrogenase [includes: alcohol dehydrogenase; acetaldehyde dehydrogenase [acetylating]]
   ethanol + NAD+ ⇌ acetaldehyde + NADH + H+  (cytosol)
   Genes: (c4410) or (c1705) or (c1911) or (c4524) or (c0465)

2. aldehyde-alcohol dehydrogenase [includes: alcohol dehydrogenase; acetaldehyde dehydrogenase [acetylating]]
   acetaldehyde + CoA + NAD+ ⇌ acetyl-CoA + NADH + H+  (cytosol)
   Genes: (c1705) or (c2980 and c4534)

3. formate acetyltransferase 2
   formate + acetyl-CoA ⇌ pyruvate + CoA  (cytosol)
   Genes: (c0908) or (c4537 and c4910)

Genes: c1705, c2980, c4534, c4410, c1911, c4524, c0465, c0908, c4537, c4910

Subsystem: pyruvate fermentation to ethanol I